Cardiolipin Biosynthesis CL(18:0/20:4(5Z,8Z,11Z,14Z)/22:5(7Z,10Z,13Z,16Z,19Z)/22:6(4Z,7Z,10Z,13Z,16Z,19Z)) (SMP0335463)

Organism: Mus musculus
Category: Metabolite Pathway / Metabolic

Description
Cardiolipin (CL) is an important component of the inner mitochondrial membrane where it constitutes about 20% of the total lipid composition. It is essential for the optimal function of numerous enzymes that are involved in mitochondrial energy metabolism (Wikipedia). Cardiolipin biosynthesis occurs mainly in the mitochondria, but there also exists an alternative synthesis route for CDP-diacylglycerol that takes place in the endoplasmic reticulum. This second route may supplement this pathway. All membrane-localized enzymes are coloured dark green in the image. First, dihydroxyacetone phosphate (or glycerone phosphate) from glycolysis is used by the cytosolic enzyme glycerol-3-phosphate dehydrogenase [NAD(+)] to synthesize sn-glycerol 3-phosphate. Second, the mitochondrial outer membrane enzyme glycerol-3-phosphate acyltransferase esterifies an acyl-group to the sn-1 position of sn-glycerol 3-phosphate to form 1-acyl-sn-glycerol 3-phosphate (lysophosphatidic acid or LPA). Third, the enzyme 1-acyl-sn-glycerol-3-phosphate acyltransferase converts LPA into phosphatidic acid (PA or 1,2-diacyl-sn-glycerol 3-phosphate) by esterifying an acyl-group to the sn-2 position of the glycerol backbone. PA is then transferred to the inner mitochondrial membrane to continue cardiolipin synthesis. Fourth, magnesium-dependent phosphatidate cytidylyltransferase catalyzes the conversion of PA into CDP-diacylglycerol. Fifth, CDP-diacylglycerol--glycerol-3-phosphate 3-phosphatidyltransferase synthesizes phosphatidylglycerophosphate (PGP). Sixth, phosphatidylglycerophosphatase and protein-tyrosine phosphatase dephosphorylates PGP to form phosphatidylglycerol (PG). Last, cardiolipin synthase catalyzes the synthesis of cardiolipin by transferring a phosphatidyl group from a second CDP-diacylglycerol to PG. It requires a divalent metal cation cofactor.

References
PMID 3027100, PMID 3755721, PMID 3015943, PMID 1721057, PMID 16682971, PMID 16141072